NM10 (wtscott31/megasphaera-mjr8396c-gem): 1,3-propanediol biosynthesis (engineered)
Organism: an organism or community that the file does not name
24 reactions and 3 genes.

- D-glucose-6-phosphate ⇌ D-fructose-6-phosphate in the cytosol. D-glucose-6-phosphate aldose-ketose-isomerase (EC 5.3.1.9), encoded by APHY01000009_1_47 or APHY01000084_1_6.
- ATP + D-fructose-6-phosphate → H+ + ADP + D-fructose-1,6-bisphosphate in the cytosol. ATP:D-fructose-6-phosphate 1-phosphotransferase (EC 2.7.1.11), no gene assigned.
- D-fructose-1,6-bisphosphate ⇌ Glyceraldehyde3-phosphate + Glycerone-phosphate in the cytosol. D-fructose-1,6-bisphosphate D-glyceraldehyde-3-phosphate-lyase (glycerone-phosphate-forming) (EC 4.1.2.13), encoded by APHY01000043_1_21.
- Sedoheptulose 1,7-bisphosphate ⇌ Glycerone-phosphate + D-Erythrose4-phosphate in the cytosol. Sedoheptulose 1,7-bisphosphate D-glyceraldehyde-3-phosphate-lyase (EC 4.1.2.13), encoded by APHY01000043_1_21.
- D-fructose-1-phosphate ⇌ Glycerone-phosphate + D-Glyceraldehyde in the cytosol. D-Fructose 1-phosphate D-glyceraldehyde-3-phosphate-lyase (EC 4.1.2.13), encoded by APHY01000043_1_21.
- 1,6-di-O-phosphonato-beta-D-fructofuranose ⇌ Glyceraldehyde3-phosphate + Glycerone-phosphate in the cytosol. beta-D-fructose-1,6-bisphosphate D-glyceraldehyde-3-phosphate-lyase (glycerone-phosphate-forming) (EC 4.1.2.13), encoded by APHY01000043_1_21.
- CTP + D-fructose-6-phosphate → H+ + CDP + D-fructose-1,6-bisphosphate in the cytosol. CTP:D-fructose-6-phosphate 1-phosphotransferase (EC 2.7.1.11), no gene assigned.
- UTP + D-fructose-6-phosphate → H+ + UDP + D-fructose-1,6-bisphosphate in the cytosol. UTP:D-fructose-6-phosphate 1-phosphotransferase (EC 2.7.1.11), no gene assigned.
- ITP + D-fructose-6-phosphate → H+ + IDP + D-fructose-1,6-bisphosphate in the cytosol. ITP:D-fructose-6-phosphate 1-phosphotransferase (EC 2.7.1.11), no gene assigned.
- beta-D-Glucose 6-phosphate ⇌ D-fructose-6-phosphate in the cytosol. beta-D-Glucose 6-phosphate ketol-isomerase (EC 5.3.1.9), encoded by APHY01000009_1_47 or APHY01000084_1_6.
- ATP + Sedoheptulose7-phosphate → H+ + ADP + Sedoheptulose 1,7-bisphosphate in the cytosol. ATP:Sedoheptulose 7-phosphate 1-phosphotransferase (EC 2.7.1.11), no gene assigned.
- CTP + Sedoheptulose7-phosphate → H+ + CDP + Sedoheptulose 1,7-bisphosphate in the cytosol. CTP:Sedoheptulose 7-phosphate 1-phosphotransferase (EC 2.7.1.11), no gene assigned.
- UTP + Sedoheptulose7-phosphate → H+ + UDP + Sedoheptulose 1,7-bisphosphate in the cytosol. UTP:Sedoheptulose 7-phosphate 1-phosphotransferase (EC 2.7.1.11), no gene assigned.
- ITP + Sedoheptulose7-phosphate → H+ + IDP + Sedoheptulose 1,7-bisphosphate in the cytosol. ITP:Sedoheptulose 7-phosphate 1-phosphotransferase (EC 2.7.1.11), no gene assigned.
- D-glucose-6-phosphate ⇌ beta-D-Glucose 6-phosphate in the cytosol. alpha-D-Glucose 6-phosphate ketol-isomerase (EC 5.3.1.9), encoded by APHY01000009_1_47 or APHY01000084_1_6.
- ATP + D-Tagatose 6-phosphate → H+ + ADP + D-Tagatose 1,6-biphosphate in the cytosol. ATP:D-tagatose-6-phosphate 1-phosphotransferase (EC 2.7.1.56), no gene assigned.
- CTP + D-Tagatose 6-phosphate → H+ + CDP + D-Tagatose 1,6-biphosphate in the cytosol. CTP:D-Tagatose 6-phosphate 1-phosphotransferase (EC 2.7.1.11), no gene assigned.
- UTP + D-Tagatose 6-phosphate → H+ + UDP + D-Tagatose 1,6-biphosphate in the cytosol. UTP:D-Tagatose 6-phosphate 1-phosphotransferase (EC 2.7.1.11), no gene assigned.
- ITP + D-Tagatose 6-phosphate → H+ + IDP + D-Tagatose 1,6-biphosphate in the cytosol. ITP:D-Tagatose 6-phosphate 1-phosphotransferase (EC 2.7.1.11), no gene assigned.
- 6-O-phosphonato-alpha-D-glucopyranose ⇌ 6-O-phosphonato-beta-D-fructofuranose in the cytosol. alpha-D-Glucose 6-phosphate ketol-isomerase (EC 5.3.1.9), encoded by APHY01000009_1_47 or APHY01000084_1_6.
- CTP + 6-O-phosphonato-beta-D-fructofuranose → H+ + CDP + 1,6-di-O-phosphonato-beta-D-fructofuranose in the cytosol. CTP:D-fructose-6-phosphate 1-phosphotransferase (EC 2.7.1.11), no gene assigned.
- UTP + 6-O-phosphonato-beta-D-fructofuranose → H+ + UDP + 1,6-di-O-phosphonato-beta-D-fructofuranose in the cytosol. UTP:D-fructose-6-phosphate 1-phosphotransferase (EC 2.7.1.11), no gene assigned.
- ITP + 6-O-phosphonato-beta-D-fructofuranose → H+ + IDP + 1,6-di-O-phosphonato-beta-D-fructofuranose in the cytosol. ITP:D-fructose-6-phosphate 1-phosphotransferase (EC 2.7.1.11), no gene assigned.
- ATP + 6-O-phosphonato-beta-D-fructofuranose → H+ + ADP + 1,6-di-O-phosphonato-beta-D-fructofuranose in the cytosol. ATP:D-fructose-6-phosphate 1-phosphotransferase (EC 2.7.1.11), no gene assigned.

Genes: APHY01000009_1_47, APHY01000084_1_6, APHY01000043_1_21